Phenylalanine and Tyrosine Branches from Chorismate in Staphylococcus aureus subsp. aureus MSSA476
Subsystem of Staphylococcus aureus subsp. aureus MSSA476 SEED model (ModelSEED/ProjectNotebooks), a genome-scale metabolic model of Staphylococcus aureus subsp. aureus MSSA476. It holds 4 reactions and 3 genes.

- 2-Oxoglutarate + L-Tyrosine <=> L-Glutamate + p-hydroxyphenylpyruvate in the cytosol. L-Tyrosine:2-oxoglutarate aminotransferase (EC 2.6.1.1), encoded by peg.2542 and peg.684.
- 2-Oxoglutarate + L-Phenylalanine <=> L-Glutamate + Phenylpyruvate in the cytosol. L-Phenylalanine:2-oxoglutarate aminotransferase (EC 2.6.1.1), encoded by peg.2542 and peg.684.
- Oxaloacetate + Pretyrosine <=> L-Aspartate + Prephenate in the cytosol. L-Aspartate:2-oxoglutarate aminotransferase (EC 2.6.1.57), encoded by peg.684.
- NADP + Prephenate => NADPH + CO2 + p-hydroxyphenylpyruvate in the cytosol. Prephenate:NADP+ oxidoreductase(decarboxylating) (EC 1.3.1.13), encoded by peg.1296.

Genes: peg.1296, peg.2542, peg.684